Pathway: Biosynthesis of cofactors - Methylocystis sp. MJC1 (part 2 of 2)
KEGG pathway memc01240
Organism: Methylocystis sp. MJC1 (Prokaryotes > Bacteria > Alphaproteobacteria > Methylocystis)
Derived from the reference map by orthology, which does not show that the pathway is active here.
Only part of this genome's gene assignments is listed here.

## Riboflavin biosynthesis, plants and bacteria, GTP => riboflavin/FMN/FAD (module M00125, partly present)
9. FMN => FAD. ATP + FMN <=> Diphosphate + FAD (R00161, EC 2.7.7.2). Catalysed by riboflavin kinase / FMN adenylyltransferase: OGR47_18615.

## Pimeloyl-ACP biosynthesis, BioC-BioH pathway, malonyl-ACP => pimeloyl-ACP (module M00572, partly present)
1. Malonyl-[acyl-carrier protein] => Malonyl-[acp] methyl ester. Reaction R09543.
2. Malonyl-[acp] methyl ester => 3-Ketoglutaryl-[acp] methyl ester. Malonyl-[acp] methyl ester + Malonyl-[acyl-carrier protein] <=> 3-Ketoglutaryl-[acp] methyl ester + CO2 + Acyl-carrier protein (R10115, EC 2.3.1.179, 2.3.1.41). Catalysed by 3-oxoacyl-[acyl-carrier-protein] synthase I: fabB (OGR47_00675); 3-oxoacyl-[acyl-carrier-protein] synthase II: fabF (OGR47_18775).
3. 3-Ketoglutaryl-[acp] methyl ester => 3-Hydroxyglutaryl-[acp] methyl ester. 3-Ketoglutaryl-[acp] methyl ester + NADPH + H+ <=> 3-Hydroxyglutaryl-[acp] methyl ester + NADP+ (R10116, EC 1.1.1.100). Catalysed by 3-oxoacyl-[acyl-carrier protein] reductase: OGR47_06490, fabG (OGR47_18785).
4. 3-Hydroxyglutaryl-[acp] methyl ester => Enoylglutaryl-[acp] methyl ester. 3-Hydroxyglutaryl-[acp] methyl ester <=> Enoylglutaryl-[acp] methyl ester + H2O (R10117, EC 4.2.1.59). Catalysed by 3-hydroxyacyl-[acyl-carrier-protein] dehydratase: fabZ (OGR47_12715).
5. Enoylglutaryl-[acp] methyl ester => Glutaryl-[acp] methyl ester. Enoylglutaryl-[acp] methyl ester + NADPH + H+ <=> Glutaryl-[acp] methyl ester + NADP+ (R10118, EC 1.3.1.10). Catalysed by enoyl-[acyl-carrier protein] reductase I: fabI (OGR47_00685), fabI (OGR47_01140).
6. Glutaryl-[acp] methyl ester => 3-Ketopimeloyl-[acp] methyl ester. Glutaryl-[acp] methyl ester + Malonyl-[acyl-carrier protein] <=> 3-Ketopimeloyl-[acp] methyl ester + CO2 + Acyl-carrier protein (R10119, EC 2.3.1.179, 2.3.1.41). Catalysed by 3-oxoacyl-[acyl-carrier-protein] synthase I: fabB; 3-oxoacyl-[acyl-carrier-protein] synthase II: fabF.
7. 3-Ketopimeloyl-[acp] methyl ester => 3-Hydroxypimeloyl-[acp] methyl ester. 3-Ketopimeloyl-[acp] methyl ester + NADPH + H+ <=> 3-Hydroxypimeloyl-[acp] methyl ester + NADP+ (R10120, EC 1.1.1.100). Catalysed by 3-oxoacyl-[acyl-carrier protein] reductase: OGR47_06490, fabG.
8. 3-Hydroxypimeloyl-[acp] methyl ester => Enoylpimeloyl-[acp] methyl ester. 3-Hydroxypimeloyl-[acp] methyl ester <=> Enoylpimeloyl-[acp] methyl ester + H2O (R10121, EC 4.2.1.59). Catalysed by 3-hydroxyacyl-[acyl-carrier-protein] dehydratase: fabZ.
9. Enoylpimeloyl-[acp] methyl ester => Pimeloyl-[acyl-carrier protein] methyl ester. Enoylpimeloyl-[acp] methyl ester + NADPH + H+ <=> Pimeloyl-[acyl-carrier protein] methyl ester + NADP+ (R10122, EC 1.3.1.10). Catalysed by enoyl-[acyl-carrier protein] reductase I: fabI.
10. Pimeloyl-[acyl-carrier protein] methyl ester => Pimeloyl-[acyl-carrier protein]. Reaction R09725.

## De novo pyrimidine biosynthesis, glutamine (+ PRPP) => UMP (module M00051, partly present)
1. L-Glutamine => Carbamoyl phosphate. 2 ATP + L-Glutamine + HCO3- + H2O <=> 2 ADP + Orthophosphate + L-Glutamate + Carbamoyl phosphate (R00575, EC 6.3.5.5). Catalysed by carbamoyl-phosphate synthase large subunit: carB (OGR47_12390); carbamoyl-phosphate synthase small subunit: carA (OGR47_04960).
2. Carbamoyl phosphate => N-Carbamoyl-L-aspartate. Carbamoyl phosphate + L-Aspartate <=> Orthophosphate + N-Carbamoyl-L-aspartate (R01397, EC 2.1.3.2). Catalysed by aspartate carbamoyltransferase catalytic subunit: OGR47_08665.
3. N-Carbamoyl-L-aspartate => (S)-Dihydroorotate. (S)-Dihydroorotate + H2O <=> N-Carbamoyl-L-aspartate (R01993, EC 3.5.2.3). Catalysed by dihydroorotase: OGR47_00945, pyrC (OGR47_10195).
4. (S)-Dihydroorotate => Orotate. (S)-Dihydroorotate + Quinone <=> Orotate + Hydroquinone (R01868, EC 1.3.5.2). Catalysed by dihydroorotate dehydrogenase: OGR47_13330.
5. Orotate + 5-Phospho-alpha-D-ribose 1-diphosphate => Orotidine 5'-phosphate. Orotidine 5'-phosphate + Diphosphate <=> Orotate + 5-Phospho-alpha-D-ribose 1-diphosphate (R01870, EC 2.4.2.10). Catalysed by orotate phosphoribosyltransferase: OGR47_10120.
6. Orotidine 5'-phosphate => UMP. Orotidine 5'-phosphate <=> UMP + CO2 (R00965, EC 4.1.1.23). Catalysed by orotidine-5'-phosphate decarboxylase: pyrF (OGR47_04010).

## Thiamine biosynthesis, prokaryotes, AIR (+ DXP/glycine) => TMP/TPP (module M00895, partly present)
1. Sulfur-carrier protein => Adenylyl-[sulfur-carrier protein]. Reaction R07459.
2. Adenylyl-[sulfur-carrier protein] => Thiocarboxy-[sulfur-carrier protein]. Reaction R07461.
3. New starting compound: Glycine => Iminoglycine. Glycine + Oxygen <=> Iminoglycine + Hydrogen peroxide (R07463, EC 1.4.3.19). Catalysed by glycine oxidase: OGR47_01295.
4. 1-Deoxy-D-xylulose 5-phosphate + Iminoglycine + Thiocarboxy-[sulfur-carrier protein] => 2-[(2R,5Z)-2-Carboxy-4-methylthiazol-5(2H)-ylidene]ethyl phosphate. 1-Deoxy-D-xylulose 5-phosphate + Iminoglycine + Thiocarboxy-[sulfur-carrier protein] <=> 2-[(2R,5Z)-2-Carboxy-4-methylthiazol-5(2H)-ylidene]ethyl phosphate + Sulfur-carrier protein + 2 H2O (R10247, EC 2.8.1.10). Catalysed by thiazole synthase: OGR47_01305.
5. 2-[(2R,5Z)-2-Carboxy-4-methylthiazol-5(2H)-ylidene]ethyl phosphate => 2-(2-Carboxy-4-methylthiazol-5-yl)ethyl phosphate. Reaction R09977.
6. New starting compound: Aminoimidazole ribotide => 4-Amino-2-methyl-5-(phosphooxymethyl)pyrimidine. Aminoimidazole ribotide + S-Adenosyl-L-methionine <=> 4-Amino-2-methyl-5-(phosphooxymethyl)pyrimidine + 5'-Deoxyadenosine + L-Methionine + Formate + CO (R03472, EC 4.1.99.17). Catalysed by phosphomethylpyrimidine synthase: thiC (OGR47_09560).
7. 4-Amino-2-methyl-5-(phosphooxymethyl)pyrimidine => 4-Amino-5-hydroxymethyl-2-methylpyrimidine diphosphate. ATP + 4-Amino-2-methyl-5-(phosphooxymethyl)pyrimidine <=> ADP + 4-Amino-5-hydroxymethyl-2-methylpyrimidine diphosphate (R04509, EC 2.7.4.7). Catalysed by hydroxymethylpyrimidine/phosphomethylpyrimidine kinase: thiD (OGR47_04970).
8. 4-Amino-5-hydroxymethyl-2-methylpyrimidine diphosphate + 2-(2-Carboxy-4-methylthiazol-5-yl)ethyl phosphate => Thiamin monophosphate. 4-Amino-5-hydroxymethyl-2-methylpyrimidine diphosphate + 2-(2-Carboxy-4-methylthiazol-5-yl)ethyl phosphate <=> Thiamin monophosphate + Diphosphate + CO2 (R10712, EC 2.5.1.3). Catalysed by thiamine-phosphate pyrophosphorylase: OGR47_00170.
9. Thiamin monophosphate => Thiamin diphosphate. ATP + Thiamin monophosphate <=> ADP + Thiamin diphosphate (R00617, EC 2.7.4.16). Catalysed by thiamine-monophosphate kinase: thiL (OGR47_06795).

## Ubiquinone biosynthesis, prokaryotes, chorismate (+ polyprenyl-PP) => ubiquinol (module M00117, partly present)
1. Chorismate <=> 4-Hydroxybenzoate. Reaction R01302.
2. 4-Hydroxybenzoate + all-trans-Polyprenyl diphosphate => 4-Hydroxy-3-polyprenylbenzoate. all-trans-Polyprenyl diphosphate + 4-Hydroxybenzoate <=> 4-Hydroxy-3-polyprenylbenzoate + Diphosphate (R05000, EC 2.5.1.39). Catalysed by 4-hydroxybenzoate polyprenyltransferase: ubiA (OGR47_05435).
3. 4-Hydroxy-3-polyprenylbenzoate => 2-Polyprenylphenol. Reaction R04985.
4. 2-Polyprenylphenol => 2-Polyprenyl-6-hydroxyphenol. Reaction R08768.
5. 2-Polyprenyl-6-hydroxyphenol => 2-Polyprenyl-6-methoxyphenol. 2-Polyprenyl-6-hydroxyphenol + S-Adenosyl-L-methionine <=> 2-Polyprenyl-6-methoxyphenol + S-Adenosyl-L-homocysteine (R08769, EC 2.1.1.222). Catalysed by 2-polyprenyl-6-hydroxyphenyl methylase / 3-demethylubiquinone-9 3-methyltransferase: ubiG (OGR47_09140).
6. 2-Polyprenyl-6-methoxyphenol => 2-Methoxy-6-all-trans-polyprenyl-1,4-benzoquinol. 2-Polyprenyl-6-methoxyphenol + Oxygen <=> 2-Methoxy-6-all-trans-polyprenyl-1,4-benzoquinol + H2O (R12658, EC 1.14.13.-). Catalysed by 2-octaprenyl-6-methoxyphenol hydroxylase: OGR47_05770.
7. 2-Methoxy-6-all-trans-polyprenyl-1,4-benzoquinol => 5-Methoxy-2-methyl-3-(all-trans-polyprenyl)benzene-1,4-diol. S-Adenosyl-L-methionine + 2-Methoxy-6-all-trans-polyprenyl-1,4-benzoquinol <=> S-Adenosyl-L-homocysteine + 5-Methoxy-2-methyl-3-(all-trans-polyprenyl)benzene-1,4-diol (R09737, EC 2.1.1.201). Catalysed by demethylmenaquinone methyltransferase / 2-methoxy-6-polyprenyl-1,4-benzoquinol methylase: ubiE (OGR47_02215).
8. 5-Methoxy-2-methyl-3-(all-trans-polyprenyl)benzene-1,4-diol => 3-Demethylubiquinol. Reaction R12067.
9. 3-Demethylubiquinol => Ubiquinol. S-Adenosyl-L-methionine + 3-Demethylubiquinol <=> S-Adenosyl-L-homocysteine + Ubiquinol (R12657, EC 2.1.1.64). Catalysed by 2-polyprenyl-6-hydroxyphenyl methylase / 3-demethylubiquinone-9 3-methyltransferase: ubiG.

## Pyridoxal phosphate biosynthesis, erythrose-4P => pyridoxal-P (module M00124, partly present)
1. D-Erythrose 4-phosphate <=> 4-Phospho-D-erythronate. Reaction R01825.
2. 4-Phospho-D-erythronate <=> 2-Oxo-3-hydroxy-4-phosphobutanoate. Reaction R04210.
3. 2-Oxo-3-hydroxy-4-phosphobutanoate <=> O-Phospho-4-hydroxy-L-threonine. O-Phospho-4-hydroxy-L-threonine + 2-Oxoglutarate <=> 2-Oxo-3-hydroxy-4-phosphobutanoate + L-Glutamate (R05085, EC 2.6.1.52). Catalysed by phosphoserine aminotransferase: OGR47_00115.
4. O-Phospho-4-hydroxy-L-threonine => 2-Amino-3-oxo-4-phosphonooxybutyrate. O-Phospho-4-hydroxy-L-threonine + NAD+ <=> 2-Amino-3-oxo-4-phosphonooxybutyrate + NADH + H+ (R05681, EC 1.1.1.262). Catalysed by 4-hydroxythreonine-4-phosphate dehydrogenase: pdxA (OGR47_18745).
5. 2-Amino-3-oxo-4-phosphonooxybutyrate => 3-Amino-2-oxopropyl phosphate. 2-Amino-3-oxo-4-phosphonooxybutyrate <=> 3-Amino-2-oxopropyl phosphate + CO2 (R07406, EC 1.1.1.262). Catalysed by 4-hydroxythreonine-4-phosphate dehydrogenase: pdxA.
6. 3-Amino-2-oxopropyl phosphate => Pyridoxine phosphate. 3-Amino-2-oxopropyl phosphate + 1-Deoxy-D-xylulose 5-phosphate <=> Pyridoxine phosphate + Orthophosphate + 2 H2O (R05838, EC 2.6.99.2). Catalysed by pyridoxine 5-phosphate synthase: OGR47_13630.
7. Pyridoxine phosphate => Pyridoxal phosphate. Pyridoxine phosphate + Oxygen <=> Hydrogen peroxide + Pyridoxal phosphate (R00278, EC 1.4.3.5). Catalysed by pyridoxamine 5'-phosphate oxidase: pdxH (OGR47_18250).

## NAD biosynthesis, tryptophan => quinolinate => NAD (module M00912, partly present)
1. L-Tryptophan => L-Formylkynurenine. L-Tryptophan + Oxygen <=> L-Formylkynurenine (R00678, EC 1.13.11.11). Catalysed by tryptophan 2,3-dioxygenase: OGR47_19810.
2. L-Formylkynurenine => L-Kynurenine. Reaction R01959.
3. L-Kynurenine => 3-Hydroxy-L-kynurenine. Reaction R01960.
4. 3-Hydroxy-L-kynurenine => 3-Hydroxyanthranilate. 3-Hydroxy-L-kynurenine + H2O <=> 3-Hydroxyanthranilate + L-Alanine (R02668, EC 3.7.1.3). Catalysed by kynureninase: OGR47_19805.
5. 3-Hydroxyanthranilate => 2-Amino-3-carboxymuconate semialdehyde. Reaction R02665.
6. 2-Amino-3-carboxymuconate semialdehyde => Quinolinate. Quinolinate + H2O <=> 2-Amino-3-carboxymuconate semialdehyde (R04293). Non-enzymatic.
7. Quinolinate => Nicotinate D-ribonucleotide. Reaction R03348 (nadC), as in step 3 of module M00115.
8. Nicotinate D-ribonucleotide => Deamino-NAD+. Reaction R03005 (OGR47_05895), as in step 4 of module M00115.
9. Deamino-NAD+ => NAD+. Reaction R00257 (OGR47_06815), as in step 5 of module M00115.

## Pantothenate biosynthesis, valine/L-aspartate => pantothenate (module M00119, partly present)
1. L-Valine <=> 3-Methyl-2-oxobutanoic acid. L-Valine + 2-Oxoglutarate <=> 3-Methyl-2-oxobutanoic acid + L-Glutamate (R01214, EC 2.6.1.42). Catalysed by branched-chain amino acid aminotransferase: OGR47_06465, OGR47_09920.
2. 3-Methyl-2-oxobutanoic acid => 2-Dehydropantoate. 5,10-Methylenetetrahydrofolate + 3-Methyl-2-oxobutanoic acid + H2O <=> Tetrahydrofolate + 2-Dehydropantoate (R01226, EC 2.1.2.11). Catalysed by 3-methyl-2-oxobutanoate hydroxymethyltransferase: panB (OGR47_16685).
3. 2-Dehydropantoate => (R)-Pantoate. Reaction R02472.
4. New starting compound: L-Aspartate => beta-Alanine. Reaction R00489.
5. (R)-Pantoate + beta-Alanine => Pantothenate. ATP + (R)-Pantoate + beta-Alanine <=> AMP + Diphosphate + Pantothenate (R02473, EC 6.3.2.1). Catalysed by pantoate--beta-alanine ligase: panC (OGR47_11420).

## Further reactions
  Demethylmenaquinol => Menaquinol. Demethylmenaquinol + S-Adenosyl-L-methionine <=> Menaquinol + S-Adenosyl-L-homocysteine (R09736, EC 2.1.1.163). Catalysed by demethylmenaquinone methyltransferase / 2-methoxy-6-polyprenyl-1,4-benzoquinol methylase: ubiE.
  Coproporphyrin III => Fe-coproporphyrin III. Fe-coproporphyrin III + 2 H+ <=> Coproporphyrin III + Fe2+ (R11329, EC 4.99.1.9). Catalysed by protoporphyrin/coproporphyrin ferrochelatase: hemH.
  Glycine => 5-Aminolevulinate. Succinyl-CoA + Glycine <=> 5-Aminolevulinate + CoA + CO2 (R00830, EC 2.3.1.37). Catalysed by 5-aminolevulinate synthase: hemA (OGR47_05255), hemA (OGR47_18550).
  Sirohydrochlorin => Siroheme. Siroheme + 2 H+ <=> Fe2+ + Sirohydrochlorin (R02864, EC 4.99.1.4). Catalysed by uroporphyrin-III C-methyltransferase / precorrin-2 dehydrogenase / sirohydrochlorin ferrochelatase: cysG.
  6-(Hydroxymethyl)-7,8-dihydropterin => Dihydropteroate. 6-(Hydroxymethyl)-7,8-dihydropterin + 4-Aminobenzoate <=> Dihydropteroate + H2O (R03066, EC 2.5.1.15). Catalysed by dihydropteroate synthase: folP (OGR47_02365).
  6-Hydroxymethyl-7,8-dihydropterin diphosphate => Dihydropteroate. 6-Hydroxymethyl-7,8-dihydropterin diphosphate + 4-Aminobenzoate <=> Diphosphate + Dihydropteroate (R03067, EC 2.5.1.15). Catalysed by dihydropteroate synthase: folP.
  Dihydropteroate => Dihydrofolate. ATP + Dihydropteroate + L-Glutamate <=> ADP + Orthophosphate + Dihydrofolate (R02237, EC 6.3.2.12, 6.3.2.17). Catalysed by dihydrofolate synthase / folylpolyglutamate synthase: OGR47_04650.
  Dihydrofolate <=> Tetrahydrofolate. Tetrahydrofolate + NAD+ <=> Dihydrofolate + NADH + H+ (R00936, EC 1.5.1.3). Catalysed by dihydrofolate reductase: OGR47_06520.
  Dihydrofolate <=> Tetrahydrofolate. Tetrahydrofolate + NADP+ <=> Dihydrofolate + NADPH + H+ (R00939, EC 1.5.1.3). Catalysed by dihydrofolate reductase: OGR47_06520.
  D-Glucose 1-phosphate => UDP-glucose. UTP + D-Glucose 1-phosphate <=> Diphosphate + UDP-glucose (R00289, EC 2.7.7.9). Catalysed by UTP--glucose-1-phosphate uridylyltransferase: galU (OGR47_16055).
  UDP-glucose => UDP-glucuronate. UDP-glucose + H2O + 2 NAD+ <=> UDP-glucuronate + 2 NADH + 2 H+ (R00286, EC 1.1.1.22). Catalysed by UDPglucose 6-dehydrogenase: OGR47_12220.
  D-Glyceraldehyde 3-phosphate => (5-Formylfuran-3-yl)methyl phosphate. (5-Formylfuran-3-yl)methyl phosphate + Orthophosphate + 2 H2O <=> 2 D-Glyceraldehyde 3-phosphate (R10935, EC 4.2.3.153). Catalysed by (5-formylfuran-3-yl)methyl phosphate synthase: OGR47_04645.
  [5-(Aminomethyl)furan-3-yl]methyl diphosphate + gamma-Glutamyltyramine => (4-{4-[2-(gamma-L-Glutamylamino)ethyl]phenoxymethyl}furan-2-yl)methanamine. [5-(Aminomethyl)furan-3-yl]methyl diphosphate + gamma-Glutamyltyramine <=> (4-{4-[2-(gamma-L-Glutamylamino)ethyl]phenoxymethyl}furan-2-yl)methanamine + Diphosphate (R11040, EC 2.5.1.131). Catalysed by (4-(4-[2-(gamma-L-glutamylamino)ethyl]phenoxymethyl)furan-2-yl)methanamine synthase: OGR47_04620.
  3-Aminopropanal => beta-Alanine. 3-Aminopropanal + NAD+ + H2O <=> beta-Alanine + NADH + H+ (R00904, EC 1.2.1.3). Catalysed by aldehyde dehydrogenase (NAD+): OGR47_04425.
  8-Amino-7-(carboxyamino)nonanoate => Dethiobiotin. 8-Amino-7-(carboxyamino)nonanoate + ATP <=> Dethiobiotin + ADP + Orthophosphate (R12934, EC 6.3.3.3). Catalysed by dethiobiotin synthetase: bioD.
  Chorismate => 4-Amino-4-deoxychorismate. Chorismate + L-Glutamine <=> 4-Amino-4-deoxychorismate + L-Glutamate (R01716, EC 2.6.1.85). Catalysed by para-aminobenzoate synthetase component I: OGR47_11720.
  4-Amino-4-deoxychorismate => 4-Aminobenzoate. 4-Amino-4-deoxychorismate <=> 4-Aminobenzoate + Pyruvate (R05553, EC 4.1.3.38). Catalysed by 4-amino-4-deoxychorismate lyase: OGR47_11725.
  Phylloquinone => Phylloquinol. Phylloquinone + NADH + H+ <=> Phylloquinol + NAD+ (R03816, EC 1.6.5.2). Catalysed by NAD(P)H dehydrogenase (quinone): OGR47_14005.
  Heme => Heme O. Heme + H2O + trans,trans-Farnesyl diphosphate <=> Heme O + Diphosphate (R07411, EC 2.5.1.141). Catalysed by heme o synthase: OGR47_03285.
  Heme O => Heme A. Heme O + H2O + 2 Acceptor <=> Heme A + 2 Reduced acceptor (R07412, EC 1.17.99.9). Catalysed by heme a synthase: OGR47_08020.
  GTP => 7,8-Dihydroneopterin 3'-triphosphate. GTP + H2O <=> 7,8-Dihydroneopterin 3'-triphosphate + Formate (R00424, EC 3.5.4.16). Catalysed by GTP cyclohydrolase IA: folE (OGR47_02195), folE (OGR47_09080).
  7,8-Dihydroneopterin 3'-triphosphate => 6-Pyruvoyltetrahydropterin. 7,8-Dihydroneopterin 3'-triphosphate <=> 6-Pyruvoyltetrahydropterin + Triphosphate (R04286, EC 4.2.3.12). Catalysed by 6-pyruvoyltetrahydropterin/6-carboxytetrahydropterin synthase: OGR47_18350.
  4-Methyl-5-(2-phosphooxyethyl)thiazole + 4-Amino-5-hydroxymethyl-2-methylpyrimidine diphosphate => Thiamin monophosphate. 4-Amino-5-hydroxymethyl-2-methylpyrimidine diphosphate + 4-Methyl-5-(2-phosphooxyethyl)thiazole <=> Diphosphate + Thiamin monophosphate (R03223, EC 2.5.1.3). Catalysed by thiamine-phosphate pyrophosphorylase: OGR47_00170.
  Menaquinone => Menaquinol. Menaquinone + H+ + NADH <=> Menaquinol + NAD+ (R02964, EC 1.6.5.2). Catalysed by NAD(P)H dehydrogenase (quinone): OGR47_14005.
  NAD+ => NADP+. ATP + NAD+ <=> ADP + NADP+ (R00104, EC 2.7.1.23). Catalysed by NAD+ kinase: OGR47_05490.
  Dihydrofolate <=> Folate. Dihydrofolate + NAD+ <=> Folate + NADH + H+ (R02235, EC 1.5.1.3). Catalysed by dihydrofolate reductase: OGR47_06520.
  Folate => Tetrahydrofolate. Tetrahydrofolate + 2 NAD+ <=> Folate + 2 NADH + 2 H+ (R00937, EC 1.5.1.3). Catalysed by dihydrofolate reductase: OGR47_06520.
  Tetrahydrofolate <=> THF-L-glutamate. ATP + Tetrahydrofolate + L-Glutamate <=> ADP + Orthophosphate + THF-L-glutamate (R00942, EC 6.3.2.17). Catalysed by dihydrofolate synthase / folylpolyglutamate synthase: OGR47_04650.
  Folate => Tetrahydrofolate. Tetrahydrofolate + 2 NADP+ <=> Folate + 2 NADPH + 2 H+ (R00940, EC 1.5.1.3). Catalysed by dihydrofolate reductase: OGR47_06520.
  Dihydrofolate <=> Folate. Dihydrofolate + NADP+ <=> Folate + NADPH + H+ (R02236, EC 1.5.1.3). Catalysed by dihydrofolate reductase: OGR47_06520.
  UDP-glucuronate <=> UDP-D-galacturonate (R01385, EC 5.1.3.6). Catalysed by UDP-glucuronate 4-epimerase: OGR47_17920.
  4-Amino-5-hydroxymethyl-2-methylpyrimidine => 4-Amino-2-methyl-5-(phosphooxymethyl)pyrimidine. ATP + 4-Amino-5-hydroxymethyl-2-methylpyrimidine <=> ADP + 4-Amino-2-methyl-5-(phosphooxymethyl)pyrimidine (R03471, EC 2.7.1.49). Catalysed by hydroxymethylpyrimidine/phosphomethylpyrimidine kinase: thiD.
  Enzyme N6-(dihydrolipoyl)lysine <=> Enzyme N6-(lipoyl)lysine. Enzyme N6-(dihydrolipoyl)lysine + NAD+ <=> Enzyme N6-(lipoyl)lysine + NADH + H+ (R07618, EC 1.8.1.4). Catalysed by dihydrolipoyl dehydrogenase: lpdA (OGR47_05730), lpdA (OGR47_14750).
  L-Methionine => S-Adenosyl-L-methionine. Orthophosphate + Diphosphate + S-Adenosyl-L-methionine <=> ATP + L-Methionine + H2O (R00177, EC 2.5.1.6). Catalysed by S-adenosylmethionine synthetase: metK (OGR47_06920), metK (OGR47_10055).
  Cob(I)alamin => Cobamide coenzyme. ATP + Cob(I)alamin <=> Triphosphate + Cobamide coenzyme (R01492, EC 2.5.1.17). Catalysed by cob(I)alamin adenosyltransferase: OGR47_01000; cob(I)alamin adenosyltransferase: cobO.
  3-(4-Hydroxyphenyl)pyruvate => Homogentisate. 3-(4-Hydroxyphenyl)pyruvate + Oxygen <=> Homogentisate + CO2 (R02521, EC 1.13.11.27). Catalysed by 4-hydroxyphenylpyruvate dioxygenase: hppD (OGR47_15620).
  L-Cysteine => [Enzyme]-S-sulfanylcysteine. [Enzyme]-cysteine + L-Cysteine <=> [Enzyme]-S-sulfanylcysteine + L-Alanine (R07460, EC 2.8.1.7). Catalysed by cysteine desulfurase: OGR47_09435, nifS (OGR47_10995).
  Reduced FMN => Dimethylbenzimidazole. Reduced FMN + Oxygen <=> Dimethylbenzimidazole + D-Erythrose 4-phosphate + H2O (R09083, EC 1.13.11.79). Catalysed by 5,6-dimethylbenzimidazole synthase: bluB (OGR47_17340).
  7,8-Dihydrobiopterin => Tetrahydrobiopterin. Tetrahydrobiopterin + NADP+ <=> 7,8-Dihydrobiopterin + NADPH + H+ (R11765, EC 1.5.1.3). Catalysed by dihydrofolate reductase: OGR47_06520.
  THF-polyglutamate <=> THF-polyglutamate. ATP + THF-polyglutamate(n) + L-Glutamate <=> ADP + Orthophosphate + THF-polyglutamate(n+1) (R04241, EC 6.3.2.17). Catalysed by dihydrofolate synthase / folylpolyglutamate synthase: OGR47_04650.

## Other genes on the map
  folK (OGR47_02370): (GenBank) 2-amino-4-hydroxy-6-hydroxymethyldihydropteridine diphosphokinase [K00950; EC 2.7.6.3]

## Modules complete in this genome
  Adenine ribonucleotide biosynthesis, IMP => ADP,ATP (M00049)
  Pyrimidine ribonucleotide biosynthesis, UMP => UDP/UTP,CDP/CTP (M00052)
  C1-unit interconversion, prokaryotes (M00140)
  NAD biosynthesis, aspartate => quinolinate => NAD (M00115)
  Glutathione biosynthesis, glutamate => glutathione (M00118)
  Coenzyme A biosynthesis, pantothenate => CoA (M00120)
  Biotin biosynthesis, pimeloyl-ACP/CoA => biotin (M00123)
  Lipoic acid biosynthesis, plants and bacteria, octanoyl-ACP => dihydrolipoyl-E2/H (M00881)
  Molybdenum cofactor biosynthesis, GTP => molybdenum cofactor (M00880)
